A KEGG organism pathway
Organism: Cellulomonas sp. C5510 (Prokaryotes > Bacteria > Actinomycetota > Cellulomonas)
Genes are placed on KEGG's reference pathway by orthology. The organism may not use every step.

Reactions:
- 4-Methylcatechol => 2-Hydroxy-5-methyl-cis,cis-muconic semialdehyde. 4-Methylcatechol + Oxygen <=> 2-Hydroxy-5-methyl-cis,cis-muconic semialdehyde (R05295, EC 1.13.11.2). Catalysed by catechol 2,3-dioxygenase: K5O09_05920.
- 2,3-Dihydroxytoluene => 2-Hydroxy-6-keto-2,4-heptadienoate. 2,3-Dihydroxytoluene + Oxygen <=> 2-Hydroxy-6-keto-2,4-heptadienoate (R04089, EC 1.13.11.2). Catalysed by catechol 2,3-dioxygenase: K5O09_05920.

This pathway is Xylene degradation - Cellulomonas sp. C5510.
KEGG pathway celc00622
Class: Metabolism > Xenobiotics biodegradation and metabolism
